A KEGG organism pathway
Organism: Deefgea tanakiae (Prokaryotes > Bacteria > Betaproteobacteria > Deefgea)
The steps and any description are KEGG's general ones. This genome's genes are matched to them by orthology.

Reactions
2-Hydroxymuconate <=> gamma-Oxalocrotonate (R03966, EC 5.3.2.6). Catalysed by 4-oxalocrotonate tautomerase: K4H28_08720.
Acetaldehyde => Acetyl-CoA. Acetaldehyde + CoA + NAD+ <=> Acetyl-CoA + NADH + H+ (R00228, EC 1.2.1.10). Catalysed by acetaldehyde dehydrogenase / alcohol dehydrogenase: adhE (K4H28_06510).
2-Hydroxy-5-methyl-cis,cis-muconate <=> 2-Oxo-5-methyl-cis-muconate (R05389, EC 5.3.2.6). Catalysed by 4-oxalocrotonate tautomerase: K4H28_08720.
Phenol => 4-Hydroxybenzoate. 4-Hydroxybenzoate <=> Phenol + CO2 (R01238, EC 4.1.1.61). Catalysed by flavin prenyltransferase: K4H28_02725.
1-Hydroxymethylnaphthalene => 1-Naphthaldehyde. 1-Hydroxymethylnaphthalene + NAD+ <=> 1-Naphthaldehyde + NADH + H+ (R06917, EC 1.1.1.1). Catalysed by acetaldehyde dehydrogenase / alcohol dehydrogenase: adhE; alcohol dehydrogenase: yiaY (K4H28_03105).
(2-Naphthyl)methanol => 2-Naphthaldehyde. (2-Naphthyl)methanol + NAD+ <=> 2-Naphthaldehyde + NADH + H+ (R06927, EC 1.1.1.1). Catalysed by acetaldehyde dehydrogenase / alcohol dehydrogenase: adhE; alcohol dehydrogenase: yiaY.

This pathway is Degradation of aromatic compounds - Deefgea tanakiae.
KEGG pathway dtk01220
Class: Pathway map
